# Microbial metabolism in diverse environments - Synechococcus sp. RCC307
KEGG pathway syr01120
Organism: Synechococcus sp. RCC307 (Prokaryotes > Bacteria > Cyanobacteriota > Synechococcus)
The steps and any description are KEGG's general ones. This genome's genes are matched to them by orthology.
Class: Pathway map

[Reductive pentose phosphate cycle (Calvin cycle) (module M00165, complete in this genome)]
1) CO2 + D-Ribulose 1,5-bisphosphate <=> 3-Phospho-D-glycerate. D-Ribulose 1,5-bisphosphate + CO2 + H2O <=> 2 3-Phospho-D-glycerate (R00024, EC 4.1.1.39). Catalysed by ribulose-bisphosphate carboxylase large chain: rbcL (SynRCC307_0819); ribulose-bisphosphate carboxylase small chain: rbcS (SynRCC307_0820).
2) 3-Phospho-D-glycerate <=> 3-Phospho-D-glyceroyl phosphate. ATP + 3-Phospho-D-glycerate <=> ADP + 3-Phospho-D-glyceroyl phosphate (R01512, EC 2.7.2.3). Catalysed by phosphoglycerate kinase: pgk (SynRCC307_2229).
3) 3-Phospho-D-glyceroyl phosphate <=> D-Glyceraldehyde 3-phosphate. D-Glyceraldehyde 3-phosphate + Orthophosphate + NAD+ <=> 3-Phospho-D-glyceroyl phosphate + NADH + H+ (R01061, EC 1.2.1.59). Catalysed by glyceraldehyde-3-phosphate dehydrogenase (NAD(P)+) (phosphorylating): gap1 (SynRCC307_0028). Alternatively: D-Glyceraldehyde 3-phosphate + Orthophosphate + NADP+ <=> 3-Phospho-D-glyceroyl phosphate + NADPH + H+ (R01063, EC 1.2.1.59). Catalysed by glyceraldehyde-3-phosphate dehydrogenase (NAD(P)+) (phosphorylating): gap1.
4) D-Glyceraldehyde 3-phosphate <=> Glycerone phosphate (R01015, EC 5.3.1.1). Catalysed by triosephosphate isomerase (TIM): tpiA (SynRCC307_0974).
5) D-Glyceraldehyde 3-phosphate + Glycerone phosphate <=> D-Fructose 1,6-bisphosphate. D-Fructose 1,6-bisphosphate <=> Glycerone phosphate + D-Glyceraldehyde 3-phosphate (R01068, EC 4.1.2.13). Catalysed by fructose-bisphosphate aldolase, class II: cbbA (SynRCC307_1493); fructose-bisphosphate aldolase, class I: fbaB (SynRCC307_2020).
6) D-Fructose 1,6-bisphosphate <=> D-Fructose 6-phosphate. D-Fructose 1,6-bisphosphate + H2O <=> D-Fructose 6-phosphate + Orthophosphate (R00762, EC 3.1.3.11). Catalysed by fructose-1,6-bisphosphatase II / sedoheptulose-1,7-bisphosphatase: glpX (SynRCC307_1255).
7) D-Fructose 6-phosphate + D-Glyceraldehyde 3-phosphate <=> D-Erythrose 4-phosphate + D-Xylulose 5-phosphate (R01067, EC 2.2.1.1). Catalysed by transketolase: tktA (SynRCC307_0130).
8) D-Erythrose 4-phosphate + Glycerone phosphate <=> Sedoheptulose 1,7-bisphosphate. Sedoheptulose 1,7-bisphosphate <=> Glycerone phosphate + D-Erythrose 4-phosphate (R01829, EC 4.1.2.13). Catalysed by fructose-bisphosphate aldolase, class II: cbbA; fructose-bisphosphate aldolase, class I: fbaB.
9) From the product of step 7: D-Erythrose 4-phosphate + D-Fructose 6-phosphate <=> Sedoheptulose 7-phosphate + D-Glyceraldehyde 3-phosphate. Sedoheptulose 7-phosphate + D-Glyceraldehyde 3-phosphate <=> D-Erythrose 4-phosphate + D-Fructose 6-phosphate (R08575, EC 2.2.1.2). Catalysed by transaldolase: tal (SynRCC307_0863).
10) From the product of step 8: Sedoheptulose 1,7-bisphosphate <=> Sedoheptulose 7-phosphate. Sedoheptulose 1,7-bisphosphate + H2O <=> Sedoheptulose 7-phosphate + Orthophosphate (R01845, EC 3.1.3.11, 3.1.3.37). Catalysed by fructose-1,6-bisphosphatase II / sedoheptulose-1,7-bisphosphatase: glpX.
11) Sedoheptulose 7-phosphate + D-Glyceraldehyde 3-phosphate <=> D-Ribose 5-phosphate + D-Xylulose 5-phosphate (R01641, EC 2.2.1.1). Catalysed by transketolase: tktA.
12) D-Ribose 5-phosphate <=> D-Ribulose 5-phosphate (R01056, EC 5.3.1.6). Catalysed by ribose 5-phosphate isomerase A: rpiA (SynRCC307_1964).
13) From the product of step 11: D-Xylulose 5-phosphate <=> D-Ribulose 5-phosphate. D-Ribulose 5-phosphate <=> D-Xylulose 5-phosphate (R01529, EC 5.1.3.1). Catalysed by ribulose-phosphate 3-epimerase: rpe (SynRCC307_1256).
14) D-Ribulose 5-phosphate <=> D-Ribulose 1,5-bisphosphate. ATP + D-Ribulose 5-phosphate <=> ADP + D-Ribulose 1,5-bisphosphate (R01523, EC 2.7.1.19). Catalysed by phosphoribulokinase: prk (SynRCC307_0996).

[Pentose phosphate pathway (Pentose phosphate cycle) (module M00004, complete in this genome)]
1) beta-D-Glucose 6-phosphate <=> D-Glucono-1,5-lactone 6-phosphate. beta-D-Glucose 6-phosphate + NADP+ <=> D-Glucono-1,5-lactone 6-phosphate + NADPH + H+ (R02736, EC 1.1.1.363, 1.1.1.49). Catalysed by glucose-6-phosphate 1-dehydrogenase: zwf (SynRCC307_0759). Alternatively: beta-D-Glucose 6-phosphate + NAD+ <=> D-Glucono-1,5-lactone 6-phosphate + NADH + H+ (R10907, EC 1.1.1.363). Catalysed by glucose-6-phosphate 1-dehydrogenase: zwf.
2) D-Glucono-1,5-lactone 6-phosphate <=> 6-Phospho-D-gluconate. D-Glucono-1,5-lactone 6-phosphate + H2O <=> 6-Phospho-D-gluconate (R02035, EC 3.1.1.31). Catalysed by 6-phosphogluconolactonase: pgl (SynRCC307_1251).
3) 6-Phospho-D-gluconate <=> D-Ribulose 5-phosphate. 6-Phospho-D-gluconate + NADP+ <=> D-Ribulose 5-phosphate + CO2 + NADPH + H+ (R01528, EC 1.1.1.44). Catalysed by 6-phosphogluconate dehydrogenase: gnd (SynRCC307_1252). Alternatively: 6-Phospho-D-gluconate + NAD+ <=> D-Ribulose 5-phosphate + CO2 + NADH + H+ (R10221, EC 1.1.1.343). Catalysed by 6-phosphogluconate dehydrogenase: gnd.
4) D-Ribulose 5-phosphate <=> D-Xylulose 5-phosphate. Reaction R01529 (rpe), as in step 13 of module M00165.
5) From the product of step 3: D-Ribulose 5-phosphate <=> D-Ribose 5-phosphate. Reaction R01056 (rpiA), as in step 12 of module M00165.
6) D-Ribose 5-phosphate + D-Xylulose 5-phosphate <=> Sedoheptulose 7-phosphate + D-Glyceraldehyde 3-phosphate. Reaction R01641 (tktA), as in step 11 of module M00165.
7) Sedoheptulose 7-phosphate + D-Glyceraldehyde 3-phosphate <=> D-Erythrose 4-phosphate + D-Fructose 6-phosphate. Reaction R08575 (tal), as in step 9 of module M00165.
8) D-Erythrose 4-phosphate + D-Xylulose 5-phosphate <=> D-Fructose 6-phosphate + D-Glyceraldehyde 3-phosphate. Reaction R01067 (tktA), as in step 7 of module M00165.
9) D-Fructose 6-phosphate <=> alpha-D-Glucose 6-phosphate. alpha-D-Glucose 6-phosphate <=> D-Fructose 6-phosphate (R13199, EC 5.3.1.9). Catalysed by glucose-6-phosphate isomerase: pgi (SynRCC307_1347).
10) alpha-D-Glucose 6-phosphate <=> beta-D-Glucose 6-phosphate (R02739, EC 5.3.1.9). Catalysed by glucose-6-phosphate isomerase: pgi.

[Assimilatory sulfate reduction, sulfate => H2S (module M00176, complete in this genome)]
1) Sulfate <=> Adenylyl sulfate. ATP + Sulfate <=> Diphosphate + Adenylyl sulfate (R00529, EC 2.7.7.4). Catalysed by sulfate adenylyltransferase: cysD (SynRCC307_2194).
2) Adenylyl sulfate <=> 3'-Phosphoadenylyl sulfate. ATP + Adenylyl sulfate <=> ADP + 3'-Phosphoadenylyl sulfate (R00509, EC 2.7.1.25). Catalysed by adenylylsulfate kinase: cysC (SynRCC307_2267).
3) 3'-Phosphoadenylyl sulfate <=> Sulfite. Thioredoxin + 3'-Phosphoadenylyl sulfate <=> Thioredoxin disulfide + Sulfite + Adenosine 3',5'-bisphosphate (R02021, EC 1.8.4.8). Catalysed by phosphoadenosine phosphosulfate reductase: cysH (SynRCC307_0390).
4) Sulfite <=> Hydrogen sulfide. Hydrogen sulfide + 6 Oxidized ferredoxin + 3 H2O <=> Sulfite + 6 Reduced ferredoxin + 6 H+ (R00859, EC 1.8.7.1). Catalysed by sulfite reductase (ferredoxin): sir (SynRCC307_1269).

[Assimilatory nitrate reduction, nitrate => ammonia (module M00531, complete in this genome)]
1) Nitrate <=> Nitrite. Nitrite + H2O + 2 Oxidized ferredoxin <=> Nitrate + 2 Reduced ferredoxin (R00791, EC 1.7.7.2). Catalysed by ferredoxin-nitrate reductase: narB (SynRCC307_2489).
2) Nitrite <=> Ammonia. Ammonia + 2 H2O + 6 Oxidized ferredoxin <=> Nitrite + 6 Reduced ferredoxin + 6 H+ (R00790, EC 1.7.7.1). Catalysed by ferredoxin-nitrite reductase: nirA (SynRCC307_2482).

[Further reactions]
Acetyl-CoA <=> Malonyl-CoA. ATP + Acetyl-CoA + HCO3- <=> ADP + Orthophosphate + Malonyl-CoA (R00742, EC 6.4.1.2). Catalysed by acetyl-CoA carboxylase, biotin carboxylase subunit: accC (SynRCC307_0341); acetyl-CoA carboxylase carboxyl transferase subunit alpha: accA (SynRCC307_1584); acetyl-CoA carboxylase carboxyl transferase subunit beta: accD (SynRCC307_0993); acetyl-CoA carboxylase biotin carboxyl carrier protein: accB (SynRCC307_0032).
Fumarate <=> (S)-Malate. (S)-Malate <=> Fumarate + H2O (R01082, EC 4.2.1.2). Catalysed by fumarate hydratase, class II: fumC (SynRCC307_1940).
Phosphoenolpyruvate <=> Oxaloacetate. Orthophosphate + Oxaloacetate <=> H2O + Phosphoenolpyruvate + CO2 (R00345, EC 4.1.1.31). Catalysed by phosphoenolpyruvate carboxylase: ppc (SynRCC307_2090).
2-Oxoglutarate <=> Isocitrate. Isocitrate + NADP+ <=> 2-Oxoglutarate + CO2 + NADPH + H+ (R00267, EC 1.1.1.42). Catalysed by isocitrate dehydrogenase: icd (SynRCC307_0153).
Isocitrate <=> cis-Aconitate. Isocitrate <=> cis-Aconitate + H2O (R01900, EC 4.2.1.3). Catalysed by aconitate hydratase 2 / 2-methylisocitrate dehydratase: acnB (SynRCC307_2508).
cis-Aconitate <=> Citrate. Citrate <=> cis-Aconitate + H2O (R01325, EC 4.2.1.3). Catalysed by aconitate hydratase 2 / 2-methylisocitrate dehydratase: acnB.
Oxaloacetate + Acetyl-CoA <=> Citrate. Citrate + CoA <=> Acetyl-CoA + H2O + Oxaloacetate (R00351, EC 2.3.3.5). Catalysed by 2-methylcitrate synthase: gltA (SynRCC307_2276).
Isocitrate <=> Oxalosuccinate. Isocitrate + NADP+ <=> Oxalosuccinate + NADPH + H+ (R01899, EC 1.1.1.42). Catalysed by isocitrate dehydrogenase: icd.
Oxalosuccinate <=> 2-Oxoglutarate. Oxalosuccinate <=> 2-Oxoglutarate + CO2 (R00268, EC 1.1.1.42). Catalysed by isocitrate dehydrogenase: icd.
5-Oxopentanoate <=> Glutarate. 5-Oxopentanoate + NAD+ + H2O <=> Glutarate + NADH + H+ (R02401, EC 1.2.1.20). Catalysed by succinate-semialdehyde dehydrogenase / glutarate-semialdehyde dehydrogenase: SynRCC307_1988.
Glycine <=> L-Serine. 5,10-Methylenetetrahydrofolate + Glycine + H2O <=> Tetrahydrofolate + L-Serine (R00945, EC 2.1.2.1). Catalysed by glycine hydroxymethyltransferase: glyA (SynRCC307_2328).
L-Serine <=> Hydroxypyruvate. L-Serine + Glyoxylate <=> Hydroxypyruvate + Glycine (R00588, EC 2.6.1.45). Catalysed by alanine-glyoxylate transaminase / serine-glyoxylate transaminase / serine-pyruvate transaminase: spt (SynRCC307_1294).
2-Phospho-D-glycerate <=> Phosphoenolpyruvate. 2-Phospho-D-glycerate <=> Phosphoenolpyruvate + H2O (R00658, EC 4.2.1.11). Catalysed by enolase 1/2/3: eno (SynRCC307_2363).
Acetate <=> Acetyl-CoA. ATP + Acetate + CoA <=> AMP + Diphosphate + Acetyl-CoA (R00235, EC 6.2.1.1). Catalysed by acetyl-CoA synthetase: acsA (SynRCC307_1345).
10-Formyltetrahydrofolate <=> 5,10-Methenyltetrahydrofolate. 5,10-Methenyltetrahydrofolate + H2O <=> 10-Formyltetrahydrofolate + H+ (R01655, EC 3.5.4.9). Catalysed by methylenetetrahydrofolate dehydrogenase (NADP+) / methenyltetrahydrofolate cyclohydrolase: folD (SynRCC307_0749).
5,10-Methenyltetrahydrofolate <=> 5,10-Methylenetetrahydrofolate. 5,10-Methylenetetrahydrofolate + NADP+ <=> 5,10-Methenyltetrahydrofolate + NADPH (R01220, EC 1.5.1.5). Catalysed by methylenetetrahydrofolate dehydrogenase (NADP+) / methenyltetrahydrofolate cyclohydrolase: folD.
5,10-Methylenetetrahydrofolate <=> 5-Methyltetrahydrofolate. 5-Methyltetrahydrofolate + NAD+ <=> 5,10-Methylenetetrahydrofolate + NADH + H+ (R07168, EC 1.5.1.54). Catalysed by methylenetetrahydrofolate reductase (NADH): metF (SynRCC307_0227).
(2R)-O-Phospho-3-sulfolactate <=> (2R)-3-Sulfolactate. (2R)-O-Phospho-3-sulfolactate + H2O <=> (2R)-3-Sulfolactate + Orthophosphate (R05789, EC 3.1.3.71). Catalysed by 2-phosphosulfolactate phosphatase: comB (SynRCC307_1155).
L-Aspartate <=> 4-Phospho-L-aspartate. ATP + L-Aspartate <=> ADP + 4-Phospho-L-aspartate (R00480, EC 2.7.2.4). Catalysed by aspartate kinase: lysC (SynRCC307_0075).
4-Phospho-L-aspartate <=> L-Aspartate 4-semialdehyde. L-Aspartate 4-semialdehyde + Orthophosphate + NADP+ <=> 4-Phospho-L-aspartate + NADPH + H+ (R02291, EC 1.2.1.11). Catalysed by aspartate-semialdehyde dehydrogenase: asd (SynRCC307_0068).
2-Dehydro-3-deoxy-6-phospho-D-gluconate <=> Pyruvate + D-Glyceraldehyde 3-phosphate. 2-Dehydro-3-deoxy-6-phospho-D-gluconate <=> D-Glyceraldehyde 3-phosphate + Pyruvate (R05605, EC 4.1.2.14). Catalysed by 2-dehydro-3-deoxyphosphogluconate aldolase / (4S)-4-hydroxy-2-oxoglutarate aldolase: kdgA (SynRCC307_2192).
(Z)-But-2-ene-1,2,3-tricarboxylate <=> (2S,3R)-3-Hydroxybutane-1,2,3-tricarboxylate. (2S,3R)-3-Hydroxybutane-1,2,3-tricarboxylate <=> (Z)-But-2-ene-1,2,3-tricarboxylate + H2O (R04425, EC 4.2.1.99). Catalysed by aconitate hydratase 2 / 2-methylisocitrate dehydratase: acnB.
(S)-Malate <=> Oxaloacetate. (S)-Malate + Quinone <=> Oxaloacetate + Hydroquinone (R00361, EC 1.1.5.4). Catalysed by malate dehydrogenase (quinone): mqoA (SynRCC307_0549).
Acetaldehyde <=> Acetate. Acetaldehyde + NAD+ + H2O <=> Acetate + NADH + H+ (R00710, EC 1.2.1.3). Catalysed by aldehyde dehydrogenase (NAD+): SynRCC307_0455.
Glycolate <=> Glyoxylate. Glycolate + Oxygen <=> Glyoxylate + Hydrogen peroxide (R00475, EC 1.1.3.15). Catalysed by glycolate dehydrogenase FAD-linked subunit: glcD (SynRCC307_1647); glycolate dehydrogenase FAD-binding subunit: glcE (SynRCC307_0146); glycolate dehydrogenase iron-sulfur subunit: glcF (SynRCC307_0148).
Glycolate <=> Glyoxylate. Glycolate + Acceptor <=> Glyoxylate + Reduced acceptor (R00476, EC 1.1.99.14). Catalysed by glycolate dehydrogenase FAD-linked subunit: glcD; glycolate dehydrogenase FAD-binding subunit: glcE; glycolate dehydrogenase iron-sulfur subunit: glcF.
Pyruvate <=> Phosphoenolpyruvate. ATP + Pyruvate <=> ADP + Phosphoenolpyruvate (R00200, EC 2.7.1.40). Catalysed by pyruvate kinase: pykF (SynRCC307_1399).
Pyruvate <=> Acetyl-CoA. Pyruvate + CoA + NAD+ <=> Acetyl-CoA + CO2 + NADH + H+ (R00209, EC 1.2.1.104). Catalysed by pyruvate dehydrogenase E1 component subunit alpha: pdhA (SynRCC307_1706); pyruvate dehydrogenase E1 component subunit beta: pdhB (SynRCC307_1312); dihydrolipoyl dehydrogenase: lpdA (SynRCC307_0615); pyruvate dehydrogenase E2 component (dihydrolipoyllysine-residue acetyltransferase): pdhC (SynRCC307_1794).
Succinate semialdehyde <=> Succinate. Succinate semialdehyde + NAD+ + H2O <=> Succinate + NADH + H+ (R00713, EC 1.2.1.16). Catalysed by succinate-semialdehyde dehydrogenase / glutarate-semialdehyde dehydrogenase: SynRCC307_1988.
Succinate semialdehyde <=> Succinate. Succinate semialdehyde + NADP+ + H2O <=> Succinate + NADPH + H+ (R00714, EC 1.2.1.16, 1.2.1.79). Catalysed by succinate-semialdehyde dehydrogenase / glutarate-semialdehyde dehydrogenase: SynRCC307_1988.
L-Glutamate <=> L-Glutamine. 2 L-Glutamate + 2 Oxidized ferredoxin <=> L-Glutamine + 2-Oxoglutarate + 2 Reduced ferredoxin + 2 H+ (R00021, EC 1.4.7.1). Catalysed by glutamate synthase (ferredoxin): gltS (SynRCC307_2164).
2-Oxoglutarate <=> Succinyl-CoA. 2-Oxoglutarate + CoA + NAD+ <=> Succinyl-CoA + CO2 + NADH + H+ (R08549, EC 1.2.1.105). Catalysed by dihydrolipoyl dehydrogenase: lpdA.
L-Glutamate <=> 4-Aminobutanoate. L-Glutamate <=> 4-Aminobutanoate + CO2 (R00261, EC 4.1.1.15). Catalysed by glutamate decarboxylase: gadA (SynRCC307_1544).
L-Glutamate <=> L-Glutamyl-tRNA(Glu). tRNA(Glu) + L-Glutamate + ATP <=> L-Glutamyl-tRNA(Glu) + Diphosphate + AMP (R05578, EC 6.1.1.17). Catalysed by glutamyl-tRNA synthetase: SynRCC307_0482, gltX (SynRCC307_1666).
L-Glutamyl-tRNA(Glu) <=> (S)-4-Amino-5-oxopentanoate. L-Glutamyl-tRNA(Glu) + NADPH + H+ <=> (S)-4-Amino-5-oxopentanoate + tRNA(Glu) + NADP+ (R04109, EC 1.2.1.70). Catalysed by glutamyl-tRNA reductase: hemA (SynRCC307_1254).
(S)-4-Amino-5-oxopentanoate <=> 5-Aminolevulinate. 5-Aminolevulinate <=> (S)-4-Amino-5-oxopentanoate (R02272, EC 5.4.3.8). Catalysed by glutamate-1-semialdehyde 2,1-aminomutase: hemL (SynRCC307_1648).
5-Aminolevulinate <=> Porphobilinogen. 2 5-Aminolevulinate <=> Porphobilinogen + 2 H2O (R00036, EC 4.2.1.24). Catalysed by porphobilinogen synthase: hemB (SynRCC307_0315).
Porphobilinogen <=> Hydroxymethylbilane. 4 Porphobilinogen + H2O <=> Hydroxymethylbilane + 4 Ammonia (R00084, EC 2.5.1.61). Catalysed by hydroxymethylbilane synthase: hemC (SynRCC307_0896).
Hydroxymethylbilane <=> Uroporphyrinogen III. Hydroxymethylbilane <=> Uroporphyrinogen III + H2O (R03165, EC 4.2.1.75). Catalysed by uroporphyrinogen-III synthase: hemD (SynRCC307_0278).
Uroporphyrinogen III <=> Precorrin 2. 2 S-Adenosyl-L-methionine + Uroporphyrinogen III <=> 2 S-Adenosyl-L-homocysteine + Precorrin 2 (R03194, EC 2.1.1.107). Catalysed by uroporphyrin-III C-methyltransferase: cobA (SynRCC307_2479).
3-Phospho-D-glycerate <=> 3-Phosphonooxypyruvate. 3-Phospho-D-glycerate + NAD+ <=> 3-Phosphonooxypyruvate + NADH + H+ (R01513, EC 1.1.1.95). Catalysed by D-3-phosphoglycerate dehydrogenase / 2-oxoglutarate reductase: serA (SynRCC307_1844).
D-Ribose 5-phosphate <=> 5-Phospho-alpha-D-ribose 1-diphosphate. ATP + D-Ribose 5-phosphate <=> AMP + 5-Phospho-alpha-D-ribose 1-diphosphate (R01049, EC 2.7.6.1). Catalysed by ribose-phosphate pyrophosphokinase: prs (SynRCC307_0771).
L-Serine <=> O-Acetyl-L-serine. L-Serine + Acetyl-CoA <=> O-Acetyl-L-serine + CoA (R00586, EC 2.3.1.30). Catalysed by serine O-acetyltransferase: cysE (SynRCC307_0087).
Hydrogen sulfide + O-Acetyl-L-serine <=> Acetate + L-Cysteine. O-Acetyl-L-serine + Hydrogen sulfide <=> L-Cysteine + Acetate (R00897, EC 2.5.1.47). Catalysed by cysteine synthase: cysK (SynRCC307_0121), cysK (SynRCC307_0267).
L-Serine <=> 5,10-Methylenetetrahydromethanopterin. L-Serine + 5,6,7,8-Tetrahydromethanopterin <=> 5,10-Methylenetetrahydromethanopterin + Glycine + H2O (R09099, EC 2.1.2.1). Catalysed by glycine hydroxymethyltransferase: glyA.
2-Phospho-D-glycerate <=> 3-Phospho-D-glycerate (R01518, EC 5.4.2.12). Catalysed by 2,3-bisphosphoglycerate-independent phosphoglycerate mutase: gpmI (SynRCC307_1857).
alpha-D-Glucose 6-phosphate <=> beta-D-Fructose 6-phosphate (R02740, EC 5.3.1.9). Catalysed by glucose-6-phosphate isomerase: pgi.
4-Hydroxybenzoate <=> Phenol. 4-Hydroxybenzoate <=> Phenol + CO2 (R01238, EC 4.1.1.61). Catalysed by flavin prenyltransferase: SynRCC307_1479.
L-Aspartate 4-semialdehyde <=> (2S,4S)-4-Hydroxy-2,3,4,5-tetrahydrodipicolinate. L-Aspartate 4-semialdehyde + Pyruvate <=> (2S,4S)-4-Hydroxy-2,3,4,5-tetrahydrodipicolinate + H2O (R10147, EC 4.3.3.7). Catalysed by 4-hydroxy-tetrahydrodipicolinate synthase: dapA (SynRCC307_0069).
Urea <=> HCO3- + Ammonia. Urea + 2 H2O <=> HCO3- + 2 Ammonia (R13420, EC 3.5.1.5). Catalysed by urease subunit alpha: ureC (SynRCC307_2463); urease subunit beta: ureB (SynRCC307_2462); urease subunit gamma: ureA (SynRCC307_2461).
Ammonia <=> L-Glutamine. ATP + L-Glutamate + Ammonia <=> ADP + Orthophosphate + L-Glutamine (R00253, EC 6.3.1.2). Catalysed by glutamine synthetase: glnA (SynRCC307_1296).
Sulfate <=> Adenylyl sulfate. ADP + Sulfate <=> Orthophosphate + Adenylyl sulfate (R00530, EC 2.7.7.5). Catalysed by sulfate adenylyltransferase (ADP) / ATP adenylyltransferase: SynRCC307_1217.
3'-Phosphoadenylyl sulfate <=> Adenylyl sulfate. 3'-Phosphoadenylyl sulfate + H2O <=> Adenylyl sulfate + Orthophosphate (R00508, EC 3.1.3.7). Catalysed by 3'(2'), 5'-bisphosphate nucleotidase: cysQ (SynRCC307_0542).
D-Glucose 1-phosphate <=> UDP-glucose. UTP + D-Glucose 1-phosphate <=> Diphosphate + UDP-glucose (R00289, EC 2.7.7.9). Catalysed by UTP---glucose-1-phosphate uridylyltransferase: SynRCC307_0228.
UDP-glucose <=> UDP-glucuronate. UDP-glucose + H2O + 2 NAD+ <=> UDP-glucuronate + 2 NADH + 2 H+ (R00286, EC 1.1.1.22). Catalysed by UDPglucose 6-dehydrogenase: ugd (SynRCC307_0187).
D-Fructose 1-phosphate <=> Glycerone phosphate. D-Fructose 1-phosphate <=> Glycerone phosphate + D-Glyceraldehyde (R02568, EC 4.1.2.13). Catalysed by fructose-bisphosphate aldolase, class II: cbbA; fructose-bisphosphate aldolase, class I: fbaB.
beta-D-Glucose <=> D-Glucono-1,5-lactone. beta-D-Glucose + NAD+ <=> D-Glucono-1,5-lactone + NADH + H+ (R01520, EC 1.1.1.47). Catalysed by glucose 1-dehydrogenase: gdh (SynRCC307_1928).
D-Glucono-1,5-lactone <=> D-Gluconic acid. D-Glucono-1,5-lactone + H2O <=> D-Gluconic acid (R01519, EC 3.1.1.17). Catalysed by gluconolactonase: SynRCC307_1922.
beta-D-Glucose <=> D-Glucono-1,5-lactone. beta-D-Glucose + NADP+ <=> D-Glucono-1,5-lactone + NADPH + H+ (R01521, EC 1.1.1.47). Catalysed by glucose 1-dehydrogenase: gdh.
beta-D-Glucose <=> beta-D-Glucose 6-phosphate. ATP + beta-D-Glucose <=> ADP + beta-D-Glucose 6-phosphate (R01600, EC 2.7.1.2). Catalysed by glucokinase: glk (SynRCC307_0944); glucokinase: SynRCC307_0925.
alpha-D-Glucose <=> alpha-D-Glucose 6-phosphate. ATP + alpha-D-Glucose <=> ADP + alpha-D-Glucose 6-phosphate (R01786, EC 2.7.1.2). Catalysed by glucokinase: glk; glucokinase: SynRCC307_0925.
D-Glucose 1-phosphate <=> alpha-D-Glucose 6-phosphate (R00959, EC 5.4.2.2). Catalysed by phosphoglucomutase: pmg (SynRCC307_0402).
Benzoyl phosphate <=> Benzoate. Benzoyl phosphate + H2O <=> Benzoate + Orthophosphate (R01421, EC 3.6.1.7). Catalysed by acylphosphatase: SynRCC307_0756.
Pyridoxine <=> Pyridoxal. Pyridoxine + NADP+ <=> Pyridoxal + NADPH + H+ (R01708, EC 1.1.1.65). Catalysed by pyridoxine 4-dehydrogenase: SynRCC307_2074.
Pyridoxamine <=> Pyridoxal. Pyridoxamine + H2O + Oxygen <=> Pyridoxal + Ammonia + Hydrogen peroxide (R01710, EC 1.4.3.5). Catalysed by pyridoxamine 5'-phosphate oxidase: SynRCC307_1504.
Pyridoxine <=> Pyridoxal. Pyridoxine + Oxygen <=> Pyridoxal + Hydrogen peroxide (R01711, EC 1.4.3.5). Catalysed by pyridoxamine 5'-phosphate oxidase: SynRCC307_1504.
L-Homoserine <=> O-Phospho-L-homoserine. ATP + L-Homoserine <=> ADP + O-Phospho-L-homoserine (R01771, EC 2.7.1.39). Catalysed by homoserine kinase: thrB (SynRCC307_0943).
O-Phospho-L-homoserine <=> L-Threonine. O-Phospho-L-homoserine + H2O <=> L-Threonine + Orthophosphate (R01466, EC 4.2.3.1). Catalysed by threonine synthase: thrC (SynRCC307_1491), thrC (SynRCC307_2535).
L-Homoserine <=> L-Aspartate 4-semialdehyde. L-Homoserine + NAD+ <=> L-Aspartate 4-semialdehyde + NADH + H+ (R01773, EC 1.1.1.3). Catalysed by homoserine dehydrogenase: thrA (SynRCC307_0723).
L-Homoserine <=> L-Aspartate 4-semialdehyde. L-Homoserine + NADP+ <=> L-Aspartate 4-semialdehyde + NADPH + H+ (R01775, EC 1.1.1.3). Catalysed by homoserine dehydrogenase: thrA.
L-Homoserine <=> O-Succinyl-L-homoserine. Succinyl-CoA + L-Homoserine <=> CoA + O-Succinyl-L-homoserine (R01777, EC 2.3.1.46). Catalysed by homoserine O-succinyltransferase/O-acetyltransferase: metA (SynRCC307_0796).
epsilon-Caprolactone <=> 6-Hydroxyhexanoic acid. epsilon-Caprolactone + H2O <=> 6-Hydroxyhexanoic acid (R03751, EC 3.1.1.17). Catalysed by gluconolactonase: SynRCC307_1922.
LL-2,6-Diaminoheptanedioate <=> meso-2,6-Diaminoheptanedioate (R02735, EC 5.1.1.7). Catalysed by diaminopimelate epimerase: dapF (SynRCC307_1190).
meso-2,6-Diaminoheptanedioate <=> L-Lysine. meso-2,6-Diaminoheptanedioate <=> L-Lysine + CO2 (R00451, EC 4.1.1.20). Catalysed by diaminopimelate decarboxylase: lysA (SynRCC307_0790).
L-Fuculose 1-phosphate <=> (S)-Lactaldehyde + Glycerone phosphate. L-Fuculose 1-phosphate <=> Glycerone phosphate + (S)-Lactaldehyde (R02262, EC 4.1.2.17). Catalysed by L-fuculose-phosphate aldolase: fucA (SynRCC307_2010).
2,3,4,5-Tetrahydrodipicolinate <=> (2S,4S)-4-Hydroxy-2,3,4,5-tetrahydrodipicolinate. 2,3,4,5-Tetrahydrodipicolinate + NAD+ + H2O <=> (2S,4S)-4-Hydroxy-2,3,4,5-tetrahydrodipicolinate + NADH + H+ (R04198, EC 1.17.1.8). Catalysed by 4-hydroxy-tetrahydrodipicolinate reductase: dapB (SynRCC307_0971).
2,3,4,5-Tetrahydrodipicolinate <=> (2S,4S)-4-Hydroxy-2,3,4,5-tetrahydrodipicolinate. 2,3,4,5-Tetrahydrodipicolinate + NADP+ + H2O <=> (2S,4S)-4-Hydroxy-2,3,4,5-tetrahydrodipicolinate + NADPH + H+ (R04199, EC 1.17.1.8). Catalysed by 4-hydroxy-tetrahydrodipicolinate reductase: dapB.
Protoanemonin <=> cis-Acetylacrylate. Protoanemonin + H2O <=> cis-Acetylacrylate (R05510, EC 3.1.1.45). Catalysed by carboxymethylenebutenolidase: SynRCC307_0089, SynRCC307_2421.
N-Succinyl-LL-2,6-diaminoheptanedioate <=> N-Succinyl-2-L-amino-6-oxoheptanedioate. N-Succinyl-LL-2,6-diaminoheptanedioate + 2-Oxoglutarate <=> N-Succinyl-2-L-amino-6-oxoheptanedioate + L-Glutamate (R04475, EC 2.6.1.17). Catalysed by acetylornithine/N-succinyldiaminopimelate aminotransferase: argD (SynRCC307_0611).
cis-4-Carboxymethylenebut-2-en-4-olide <=> 2-Maleylacetate. cis-4-Carboxymethylenebut-2-en-4-olide + H2O <=> 2-Maleylacetate (R03893, EC 3.1.1.45). Catalysed by carboxymethylenebutenolidase: SynRCC307_0089, SynRCC307_2421.
Chloroacetaldehyde <=> Chloroacetic acid. Chloroacetaldehyde + NAD+ + H2O <=> Chloroacetic acid + NADH + H+ (R05286, EC 1.2.1.3). Catalysed by aldehyde dehydrogenase (NAD+): SynRCC307_0455.
trans-3-Chloroallyl aldehyde <=> trans-3-Chloroacrylic acid. trans-3-Chloroallyl aldehyde + H2O <=> trans-3-Chloroacrylic acid + 2 H+ (R05237, EC 1.2.1.3). Catalysed by aldehyde dehydrogenase (NAD+): SynRCC307_0455.
cis-3-Chloroallyl aldehyde <=> cis-3-Chloroacrylic acid. cis-3-Chloroallyl aldehyde + H2O <=> cis-3-Chloroacrylic acid + 2 H+ (R05238, EC 1.2.1.3). Catalysed by aldehyde dehydrogenase (NAD+): SynRCC307_0455.
cis-2-Chloro-4-carboxymethylenebut-2-en-1,4-olide <=> 2-Chloromaleylacetate. cis-2-Chloro-4-carboxymethylenebut-2-en-1,4-olide + H2O <=> 2-Chloromaleylacetate (R05511, EC 3.1.1.45). Catalysed by carboxymethylenebutenolidase: SynRCC307_0089, SynRCC307_2421.
trans-4-Carboxymethylenebut-2-en-4-olide <=> 2-Maleylacetate. trans-4-Carboxymethylenebut-2-en-4-olide + H2O <=> 2-Maleylacetate (R06838, EC 3.1.1.45). Catalysed by carboxymethylenebutenolidase: SynRCC307_0089, SynRCC307_2421.
2,5-Dichloro-carboxymethylenebut-2-en-4-olide <=> 2,5-Dichloro-4-oxohex-2-enedioate. 2,5-Dichloro-carboxymethylenebut-2-en-4-olide + H2O <=> 2,5-Dichloro-4-oxohex-2-enedioate (R06835, EC 3.1.1.45). Catalysed by carboxymethylenebutenolidase: SynRCC307_0089, SynRCC307_2421.
5-Fluoromuconolactone <=> 2-Maleylacetate. 5-Fluoromuconolactone + H2O <=> 2-Maleylacetate + Hydrofluoric acid (R08120, EC 3.1.1.45). Catalysed by carboxymethylenebutenolidase: SynRCC307_0089, SynRCC307_2421.
4-Fluoromuconolactone <=> 2-Maleylacetate. 4-Fluoromuconolactone + H2O <=> 2-Maleylacetate + Hydrofluoric acid (R08121, EC 3.1.1.45). Catalysed by carboxymethylenebutenolidase: SynRCC307_0089, SynRCC307_2421.
2,3,5-Trichlorodienelactone <=> 2,3,5-Trichloromaleylacetate. 2,3,5-Trichlorodienelactone + H2O <=> 2,3,5-Trichloromaleylacetate (R09136, EC 3.1.1.45). Catalysed by carboxymethylenebutenolidase: SynRCC307_0089, SynRCC307_2421.
3-Chloro-2-methyldienelactone <=> 3-Chloro-2-methylmaleylacetate. 3-Chloro-2-methyldienelactone + H2O <=> 3-Chloro-2-methylmaleylacetate (R09220, EC 3.1.1.45). Catalysed by carboxymethylenebutenolidase: SynRCC307_0089, SynRCC307_2421.
2-Chloro-5-methyl-cis-dienelactone <=> 2-Chloro-5-methylmaleylacetate. 2-Chloro-5-methyl-cis-dienelactone + H2O <=> 2-Chloro-5-methylmaleylacetate (R09222, EC 3.1.1.45). Catalysed by carboxymethylenebutenolidase: SynRCC307_0089, SynRCC307_2421.

[Modules complete in this genome]
Pentose phosphate pathway (Pentose phosphate cycle) (M00004)
Pentose phosphate pathway, oxidative phase, glucose-6P => ribulose-5P (M00006)
Pentose phosphate pathway, non-oxidative phase, fructose-6P => ribose-5P (M00007)
Assimilatory sulfate reduction, sulfate => H2S (M00176)
Assimilatory nitrate reduction, nitrate => ammonia (M00531)
Reductive pentose phosphate cycle (Calvin cycle) (M00165)
